Path2Models BMID000000142082: Retinol metabolism
Organism: Nocardia brasiliensis ATCC 700358
2 reactions and 3 genes.
The model assigns no subsystems; reactions are grouped by the KEGG pathway of their KEGG reaction, so a group may be only a fragment of its pathway. Arrows are two-way because the pipeline did not curate directions.

- H(+) + NADH(2-) + retinal <-> all-trans-retinol + NAD(+) in the intracellular. retinol:NAD+ oxidoreductase (EC 1.1.1.1, 1.1.1.105), encoded by O3I_010385 or O3I_017640 or O3I_034330. KEGG R02124.
- H(+) + retinal + NADPH <-> all-trans-retinol + NADP(+) in the intracellular. retinol: NADP+ oxidoreductase (EC 1.1.1.-, 1.1.1.105, 1.1.1.300), encoded by O3I_010385 or O3I_017640 or O3I_034330. KEGG R08379.